AGORA2 Bacteroides nov ERR2221375: Fatty acid oxidation
Organism: Bacteroides nov ERR2221375
3 reactions and 8 genes.

1. Acetyl Coenzyme A Carboxylase (ACCOAC), EC 6.4.1.2
   Acetyl-CoA + ATP + Bicarbonate => ADP + H+ + Malonyl-CoA + phosphate  (cytosol)
   Genes: ERR2221375.contigs.RAST.CDS.3900 or ERR2221375.contigs.RAST.CDS.1130

2. Malonyl Coenzyme A-Acp Transacylase (MCOATA), EC 2.3.1.85
   acyl carrier protein + Malonyl-CoA <=> CoA + Malonyl-[acyl-carrier protein]  (cytosol)
   Genes: ERR2221375.contigs.RAST.CDS.404

3. Acetyl Coenzyme A Acp Transacylase (ACOATA), EC 2.3.1.38
   acyl carrier protein + Acetyl-CoA <=> Acetyl-ACP + CoA  (cytosol)
   Genes: (ERR2221375.contigs.RAST.CDS.2515 or ERR2221375.contigs.RAST.CDS.4545) and (ERR2221375.contigs.RAST.CDS.1488 or ERR2221375.contigs.RAST.CDS.4428 or ERR2221375.contigs.RAST.CDS.4426)

Genes: ERR2221375.contigs.RAST.CDS.3900, ERR2221375.contigs.RAST.CDS.1130, ERR2221375.contigs.RAST.CDS.2515, ERR2221375.contigs.RAST.CDS.4545, ERR2221375.contigs.RAST.CDS.1488, ERR2221375.contigs.RAST.CDS.4428, ERR2221375.contigs.RAST.CDS.4426, ERR2221375.contigs.RAST.CDS.404